One subsystem of Path2Models BMID000000141723, a genome-scale metabolic model of Neisseria gonorrhoeae (strain NCCP11945): 10 reactions and 20 genes.
The model assigns no subsystems; reactions are grouped by the KEGG pathway of their KEGG reaction, so a group may be only a fragment of its pathway. Arrows are two-way because the pipeline did not curate directions.

1. 1-(5-phospho-D-ribosyl)-ATP:diphosphate phospho-alpha-D-ribosyl-transferase, EC 2.4.2.17
   ATP + 5-phosphoribosyl diphosphate <=> diphosphate(3-) + 1-(5-phospho-D-ribosyl)-ATP  (intracellular)
   Genes: NGK_0269 or NGK_0557 or MetaCyc_GJ73_277_MONOMER or MetaCyc_GJ73_571_MONOMER

2. Phosphoribosyl-ATP pyrophosphohydrolase, EC 3.6.1.31
   H(+) + diphosphate(3-) + 1-(5-phosphoribosyl)-5'-AMP <=> 1-(5-phospho-D-ribosyl)-ATP + H2O  (intracellular)
   Genes: NGK_0239 or MetaCyc_GJ73_242_MONOMER

3. 5-Amino-2-oxopentanoate:2-oxoglutarate aminotransferase, EC 2.6.1.9
   3-(imidazol-4-yl)-2-oxopropyl phosphate(2-) + L-glutamate <=> L-histidinol phosphate(1-) + 2-oxoglutarate  (intracellular)
   Genes: NGK_0266 or MetaCyc_GJ73_274_MONOMER

4. L-Histidinol-phosphate phosphohydrolase, EC 3.1.3.15
   L-histidinol(1+) + phosphate <=> L-histidinol phosphate(1-) + H2O  (intracellular)
   Genes: MetaCyc_GJ73_273_MONOMER

5. D-erythro-1-(Imidazol-4-yl)glycerol 3-phosphate hydro-lyase, EC 4.2.1.19
   3-(imidazol-4-yl)-2-oxopropyl phosphate(2-) + H2O <=> D-erythro-1-(imidazol-4-yl)glycerol 3-phosphate(2-)  (intracellular)
   Genes: NGK_0265 or MetaCyc_GJ73_273_MONOMER

6. R04558, EC 2.4.2.-, 4.1.3.-
   H(+) + D-erythro-1-(imidazol-4-yl)glycerol 3-phosphate(2-) + 5-amino-1-(5-phospho-D-ribosyl)imidazole-4-carboxamide(2-) + L-glutamate <=> 5-[(5-phospho-1-deoxy-D-ribulos-1-ylimino)methylamino]-1-(5-phospho-D-ribosyl)imidazole-4-carboxamide + L-glutamine zwitterion  (intracellular)
   Genes: NGK_0343 or NGK_0344 or MetaCyc_GJ73_352_MONOMER or MetaCyc_GJ73_354_MONOMER

7. N-(5'-Phospho-D-ribosylformimino)-5-amino-1- (5''-phospho-D-ribosyl)-4-imidazolecarboxamide ketol-isomerase, EC 5.3.1.16
   1-(5-phospho-D-ribosyl)-5-[(5-phospho-D-ribosylamino)methylideneamino]imidazole-4-carboxamide(4-) <=> 5-[(5-phospho-1-deoxy-D-ribulos-1-ylimino)methylamino]-1-(5-phospho-D-ribosyl)imidazole-4-carboxamide  (intracellular)
   Genes: NGK_0345 or MetaCyc_GJ73_353_MONOMER

8. 1-(5-phospho-D-ribosyl)-AMP 1,6-hydrolase, EC 3.5.4.19
   1-(5-phospho-D-ribosyl)-5-[(5-phospho-D-ribosylamino)methylideneamino]imidazole-4-carboxamide(4-) <=> 1-(5-phosphoribosyl)-5'-AMP + H2O  (intracellular)
   Genes: NGK_0342 or MetaCyc_GJ73_351_MONOMER

9. L-histidinal:NAD+ oxidoreductase, EC 1.1.1.23
   H2O + L-histidinal + NAD(+) <=> 2 H(+) + NADH(2-) + L-histidine zwitterion  (intracellular)
   Genes: NGK_0267 or MetaCyc_GJ73_275_MONOMER

10. L-Histidinol:NAD+ oxidoreductase, EC 1.1.1.23
   H(+) + NADH(2-) + L-histidinal <=> L-histidinol(1+) + NAD(+)  (intracellular)
   Genes: NGK_0267 or MetaCyc_GJ73_275_MONOMER

Genes: NGK_0269, NGK_0557, MetaCyc_GJ73_277_MONOMER, MetaCyc_GJ73_571_MONOMER, NGK_0267, MetaCyc_GJ73_275_MONOMER, NGK_0266, MetaCyc_GJ73_274_MONOMER, NGK_0265, MetaCyc_GJ73_273_MONOMER, NGK_0345, MetaCyc_GJ73_353_MONOMER, NGK_0342, MetaCyc_GJ73_351_MONOMER, NGK_0239, MetaCyc_GJ73_242_MONOMER, NGK_0343, NGK_0344, MetaCyc_GJ73_352_MONOMER, MetaCyc_GJ73_354_MONOMER

Subsystem: Histidine metabolism